Retinol metabolism in Limosilactobacillus ingluviei DSM 15946
Subsystem of Lactobacillus ingluviei DSM 15946 (Tjmoutinho/Lactobacillus), a genome-scale metabolic model of Limosilactobacillus ingluviei DSM 15946. It holds 4 reactions and 3 genes.
The model file names no subsystems; reactions are grouped by the subsystem or pathway that their identifiers have in BiGG, VMH, KEGG or MetaCyc, so a group may be only a fragment of its pathway.

reaction | equation | compartment | EC | gene rule | PMID
rxn01701_c: Palmitoyl-CoA:retinol O-acyltransferase | Palmitoyl-CoA + Retinol ⇌ CoA + Retinol palmitate | cytosol | 2.3.1.76 | 1423760_._3_._peg_._150 | -
rxn06160_c: Acyl-CoA:retinol O-acyltransferase | Retinol + Acyl-CoA ⇌ CoA + H+ + Retinyl ester | cytosol | 2.3.1.76 | 1423760_._3_._peg_._150 | -
rxn01530_c: Retinol:NAD+ oxidoreductase | NAD + Retinol ⇌ NADH + H+ + Retinal | cytosol | 1.1.1.1, 1.1.1.105 | 1423760_._3_._peg_._1564 or 1423760_._3_._peg_._1809 | -
rxn11892_c: Palmitoyl-CoA:retinol O-acyltransferase | Palmitoyl-CoA + 11-cis-Retinol ⇌ CoA + 11-cis-Retinyl palmitate | cytosol | 2.3.1.76 | 1423760_._3_._peg_._150 | -

Genes: 1423760_._3_._peg_._150, 1423760_._3_._peg_._1564, 1423760_._3_._peg_._1809